One subsystem of Alcanivorax-pacificus (paromita98/RECONSTRUCTION-OF-GENOME-SCALE-METABOLIC-MODEL), a genome-scale metabolic model of Isoalcanivorax pacificus: 5 reactions and 3 genes.

reaction | equation | compartment | EC | gene rule | PMID
L-Aspartic acid:oxygen oxidoreductase (deaminating) | H2O + O2 + L-Aspartate → NH3 + H2O2 + Oxaloacetate | cytosol | 1.4.3.16 | NZ_CP004387_1_2827512_2829068 | -
L-aspartate:oxygen oxidoreductase | O2 + L-Aspartate → H+ + H2O2 + Iminoaspartate | cytosol | 1.4.3.16 | NZ_CP004387_1_2827512_2829068 | -
glycerone phosphate:iminosuccinate alkyltransferase (cyclizing) | Iminoaspartate + Glycerone-phosphate → 2 H2O + Phosphate + Quinolinate | cytosol | 2.5.1.72 | NZ_CP004387_1_1429529_1430545 | -
Nicotinate-nucleotide:pyrophosphate phosphoribosyltransferase (carboxylating) | H+ + PRPP + Quinolinate → PPi + CO2 + Nicotinate ribonucleotide | cytosol | 2.4.2.19 | NZ_CP004387_1_1053494_1052646 | -
L-aspartate : fumarate oxidoreductase (deaminating) | L-Aspartate + Fumarate → H+ + Succinate + Iminoaspartate | cytosol | 1.4.3.16 | NZ_CP004387_1_2827512_2829068 | -

Genes: NZ_CP004387_1_2827512_2829068, NZ_CP004387_1_1053494_1052646, NZ_CP004387_1_1429529_1430545

Subsystem: nicotine biosynthesis